# Triacylglycerol metabolism TG(15:0/15:0/16:0) (PW007710)

Organism: Saccharomyces cerevisiae S288C
Source: YMDB

## Proteins
Diacylglycerol O-acyltransferase 1 (DGA1, YOR245C, Q08650); Probable 1-acyl-sn-glycerol-3-phosphate acyltransferase (SLC1, YDL052C, P33333); Glycerol-3-phosphate O-acyltransferase 1 (GPT1, YBL011W, P32784); Glycerol-3-phosphate O-acyltransferase 2 (GPT2, YKR067W, P36148); Lysophospholipid acyltransferase (ALE1, YOR175C, Q08548); CTP-dependent diacylglycerol kinase 1 (DGK1, YOR311C, Q12382); Sterol esterase TGL1 (TGL1, YKL140W, P34163); Lipase 2 (TGL2, YDR058C, P54857); Lipase 3 (TGL3, YMR313C, P40308); Lipase 5 (TGL5, YOR081C, Q12043); Lipase 4 (TGL4, YKR089C, P36165); Monoglyceride lipase (YJU3, YKL094W, P28321); Phosphatidic acid phosphohydrolase 1 (PAH1, YMR165C, P32567); Lysophosphatidic acid:oleoyl-CoA acyltransferase 1 (LOA1, YPR139C, Q06508)

## Metabolites
Coenzyme A; CDP; Palmitic acid; Glycerol 3-phosphate; Cytidine triphosphate; Glycerol; cerotic acid; hydron; water; phosphate; PA(16:0/16:1(9Z)); DG(15:0/16:0/0:0); LPA(15:0/0:0); MG(15:0/0:0/0:0); PA(15:0/16:0); TG(15:0/15:0/16:0)

## Reactions of these enzymes among the pathway's metabolites
1. DG(15:0/16:0/0:0) + Cytidine triphosphate => PA(15:0/16:0) + Hydrogen Ion + CDP; enzyme: CTP-dependent diacylglycerol kinase 1 (DGK1)
2. PA(15:0/16:0) + Water => DG(15:0/16:0/0:0) + Phosphate; enzyme: Phosphatidic acid phosphohydrolase 1 (PAH1)
3. DG(15:0/16:0/0:0) + water => hydron + Palmitic acid + MG(15:0/0:0/0:0); enzyme: Lipase 3 (TGL3)
4. MG(15:0/0:0/0:0) + water => Palmitic acid + hydron + Glycerol; enzyme: Monoglyceride lipase (YJU3)